De Novo Triacylglycerol Biosynthesis TG(24:0/22:0/20:4(8Z,11Z,14Z,17Z)) (SMP0020194, PW021069)

Organism: Homo sapiens
Category: Metabolic

Description:
A triglyceride (TG, triacylglycerol, TAG, or triacylglyceride) is an ester derived from glycerol and three fatty acids. Triglycerides are the main constituents of body fat in humans and other animals, as well as vegetable fat. They are also present in the blood to enable the bidirectional transference of adipose fat and blood glucose from the liver, and are a major component of human skin oils. (Wikipedia) De novo biosynthesis of triglycerides is also known as the phosphatidic acid pathway, and it is mainly associated with the liver and adipose tissue. All membrane-localized enzymes are coloured dark green in the image. First, dihydroxyacetone phosphate (or glycerone phosphate) from glycolysis is used by the cytosolic enzyme glycerol-3-phosphate dehydrogenase [NAD(+)] to synthesize sn-glycerol 3-phosphate. Second, the mitochondrial outer membrane enzyme glycerol-3-phosphate acyltransferase esterifies an acyl-group to the sn-1 position of sn-glycerol 3-phosphate to form 1-acyl-sn-glycerol 3-phosphate (lysophosphatidic acid or LPA). The next three steps are localized to the endoplasmic reticulum membrane. The enzyme 1-acyl-sn-glycerol-3-phosphate acyltransferase converts LPA into phosphatidic acid (1,2-diacyl-sn-glycerol 3-phosphate) by esterifying an acyl-group to the sn-2 position of the glycerol backbone. Next, magnesium-dependent phosphatidate phosphatase catalyzes the conversion of phosphatidic acid into diacylglycerol. Last, the enzyme diacylglycerol O-acyltransferase synthesizes triacylglycerol from diacylglycerol and a fatty acyl-CoA.

Steps:
1. NADH + Dihydroxyacetone phosphate + Hydrogen Ion => NAD + Glycerol 3-phosphate; catalyst: Glycerol-3-phosphate dehydrogenase [NAD(+)], cytoplasmic (GPD1)
2. Tetracosanoyl-CoA + Glycerol 3-phosphate => Coenzyme A + LPA(24:0/0:0); catalyst: Glycerol-3-phosphate acyltransferase 1, mitochondrial (GPAM)
3. Docosanoyl-CoA + LPA(24:0/0:0) => Coenzyme A + PA(24:0/22:0); catalyst: 1-acyl-sn-glycerol-3-phosphate acyltransferase alpha (AGPAT1)
4. Water + PA(24:0/22:0) => DG(24:0/22:0/0:0) + Phosphate; catalyst: Phosphatidate phosphatase LPIN1 (LPIN1)
5. DG(24:0/22:0/0:0) + Eicosatetraenoyl-CoA => Coenzyme A + TG(24:0/22:0/20:4(8Z,11Z,14Z,17Z)); catalyst: Diacylglycerol O-acyltransferase 1 (DGAT1)

Linked pathways:
Glycolysis via Dihydroxyacetone phosphate

Proteins:
Glycerol-3-phosphate acyltransferase 1, mitochondrial (GPAM, Q9HCL2); Glycerol-3-phosphate dehydrogenase [NAD(+)], cytoplasmic (GPD1, P21695); 1-acyl-sn-glycerol-3-phosphate acyltransferase alpha (AGPAT1, Q99943); Diacylglycerol O-acyltransferase 1 (DGAT1, O75907); Phosphatidate phosphatase LPIN1 (LPIN1, Q14693)

Metabolites:
Coenzyme A; DG(24:0/22:0/0:0); Dihydroxyacetone phosphate; Docosanoyl-CoA; Eicosatetraenoyl-CoA; Glycerol 3-phosphate; Hydrogen Ion; LPA(24:0/0:0); NAD; NADH; PA(24:0/22:0); Phosphate; TG(24:0/22:0/20:4(8Z,11Z,14Z,17Z)); Tetracosanoyl-CoA; Water

References:
PMID 18238778, PMID 21873652, PMID 16214399, PMID 8944226, PMID 24549054, PMID 7772607, PMID 14702039, PMID 17974005